Steroid biosynthesis in Saccharomyces cerevisiae
Subsystem of Saccharomyces cerevisiae-M-839.6428285154486 (SandraCastilloPriego/CarveFungi), a genome-scale metabolic model of Saccharomyces cerevisiae. It holds 20 reactions and 2 genes.
The model file names no subsystems; reactions are grouped by the subsystem or pathway that their identifiers have in BiGG, VMH, KEGG or MetaCyc, so a group may be only a fragment of its pathway.

- S-adenosyl-L-methionine zwitterion + zymosterol => S-adenosyl-L-homocysteine zwitterion + fecosterol + 2 H+ in the cytosol. S-Adenosyl-L-methionine:zymosterol C-methyltransferase (2.1.1.41), encoded by NP_013706.1.
- acyl-CoA + fecosterol + 2 H+ => coenzyme A(4-) + fecosterol ester in the endoplasmic reticulum. sterol O-acyltransferase (2.3.1.26), no gene assigned.
- acyl-CoA + zymosterol + 2 H+ => coenzyme A(4-) + zymosterol ester in the endoplasmic reticulum. sterol O-acyltransferase (2.3.1.26), no gene assigned.
- cholesterol ester + H2O => fatty acid + cholesterol in the lipid particle. cholesterol ester acylhydrolase (3.1.1.13), no gene assigned.
- fecosterol => 9xi-episterol in the endoplasmic reticulum. (5.3.3.5), no gene assigned.
- 9xi-episterol + 2 ferrocytochrome b5 + 2 H+ + dioxygen => 5,7,24(28)-ergostatrienol + 2 ferricytochrome b5 + 2 H2O in the endoplasmic reticulum. episterol,ferrocytochrome b5:oxygen oxidoreductase 5,6-dehydrogenating (1.14.19.20), no gene assigned.
- 5,7,24(28)-ergostatrienol + H+ + NADPH(4-) + dioxygen => ergosta-5,7,22,24(28)-tetraen-3beta-ol + 2 H2O + NADP(3-) in the endoplasmic reticulum. ergosta-5,7,24(28)-trien-3beta-ol,NADPH:oxygen oxidoreductase (22,23-dehydrogenating) (1.14.19.41), no gene assigned.
- ergosta-5,7,22,24(28)-tetraen-3beta-ol + H+ + NADPH(4-) => ergosterol + NADP(3-) in the endoplasmic reticulum. ergosterol:NADP+ Delta24(24(1))-oxidoreductase (1.3.1.71), no gene assigned.
- acyl-CoA + ergosterol + 2 H+ => coenzyme A(4-) + ergosteryl ester in the endoplasmic reticulum. sterol O-acyltransferase (2.3.1.26), no gene assigned.
- 4beta-methylzymosterol-4alpha-carboxylate + NADP(3-) => 3-dehydro-4alpha-methylzymosterol + CO2 + NADPH(4-) in the endoplasmic reticulum. sterol-4alpha-carboxylate 3-dehydrogenase (1.1.1.170), no gene assigned.
- 3-dehydro-4alpha-methylzymosterol + H+ + NADPH(4-) => 4alpha-methylzymosterol + NADP(3-) in the endoplasmic reticulum. 4alpha-methylzymosterol:NADP+ 3-oxidoreductase (1.1.1.270), no gene assigned.
- H+ + NADPH(4-) + dioxygen + squalene => (S)-2,3-epoxysqualene + H2O + NADP(3-) in the endoplasmic reticulum. squalene.NADPH-hemoprotein:oxygen oxidoreductase (2.3-epoxidizing) (1.14.14.17), no gene assigned.
- (S)-2,3-epoxysqualene => lanosterol in the endoplasmic reticulum. (S)-2.3-Epoxysqualene mutase (cyclizing. lanosterol-forming) (5.4.99.7), no gene assigned.
- acyl-CoA + lanosterol + 2 H+ => coenzyme A(4-) + lanosteryl ester in the endoplasmic reticulum. sterol O-acyltransferase (2.3.1.26), no gene assigned.
- 4,4-dimethyl-5alpha-cholesta-8,14,24-trien-3beta-ol + H+ + NADPH(4-) => 14-demethyllanosterol + NADP(3-) in the endoplasmic reticulum. 4.4-dimethyl-5a-cholesta-8.24-dien-3b-ol:NADP+ D14-oxidoreductase (1.3.1.70), no gene assigned.
- 14-demethyllanosterol [endoplasmic reticulum] + 2 ferrocytochrome b5 [cytosol] + 2 H+ [endoplasmic reticulum] + dioxygen [endoplasmic reticulum] => 4alpha-hydroxymethyl-4beta-methyl-5alpha-cholesta-8,24-dien-3beta-ol [endoplasmic reticulum] + 2 ferricytochrome b5 [cytosol] + H2O [endoplasmic reticulum]. methylsterol monooxygenase (1.14.18.9), no gene assigned.
- 14-demethyllanosterol + 2 ferrocytochrome b5 + 2 H+ + dioxygen => 4alpha-hydroxymethyl-4beta-methyl-5alpha-cholesta-8,24-dien-3beta-ol + 2 ferricytochrome b5 + H2O in the endoplasmic reticulum. methylsterol monooxygenase (1.14.18.9), no gene assigned.
- acyl-CoA + 9xi-episterol + 2 H+ => coenzyme A(4-) + episterol ester in the endoplasmic reticulum. sterol O-acyltransferase (2.3.1.26), no gene assigned.
- acyl-CoA + cholesterol + 2 H+ <=> coenzyme A(4-) + cholesterol ester in the cytosol. Acyl-CoA:cholesterol O-acyltransferase (2.3.1.26), no gene assigned.
- cholesterol ester + H2O => fatty acid + cholesterol in the cytosol. cholesterol ester acylhydrolase (3.1.1.13), encoded by NP_013015.1.

Genes: NP_013706.1, NP_013015.1